Cardiolipin Biosynthesis CL(8:0/i-18:0/i-18:0/25:0) (SMP0522366)

Organism: Mus musculus
Category: Metabolite Pathway / Metabolic

Summary
Cardiolipin (CL) is an important component of the inner mitochondrial membrane where it constitutes about 20% of the total lipid composition. It is essential for the optimal function of numerous enzymes that are involved in mitochondrial energy metabolism (Wikipedia). Cardiolipin biosynthesis occurs mainly in the mitochondria, but there also exists an alternative synthesis route for CDP-diacylglycerol that takes place in the endoplasmic reticulum. This second route may supplement this pathway. All membrane-localized enzymes are coloured dark green in the image. First, dihydroxyacetone phosphate (or glycerone phosphate) from glycolysis is used by the cytosolic enzyme glycerol-3-phosphate dehydrogenase [NAD(+)] to synthesize sn-glycerol 3-phosphate. Second, the mitochondrial outer membrane enzyme glycerol-3-phosphate acyltransferase esterifies an acyl-group to the sn-1 position of sn-glycerol 3-phosphate to form 1-acyl-sn-glycerol 3-phosphate (lysophosphatidic acid or LPA). Third, the enzyme 1-acyl-sn-glycerol-3-phosphate acyltransferase converts LPA into phosphatidic acid (PA or 1,2-diacyl-sn-glycerol 3-phosphate) by esterifying an acyl-group to the sn-2 position of the glycerol backbone. PA is then transferred to the inner mitochondrial membrane to continue cardiolipin synthesis. Fourth, magnesium-dependent phosphatidate cytidylyltransferase catalyzes the conversion of PA into CDP-diacylglycerol. Fifth, CDP-diacylglycerol--glycerol-3-phosphate 3-phosphatidyltransferase synthesizes phosphatidylglycerophosphate (PGP). Sixth, phosphatidylglycerophosphatase and protein-tyrosine phosphatase dephosphorylates PGP to form phosphatidylglycerol (PG). Last, cardiolipin synthase catalyzes the synthesis of cardiolipin by transferring a phosphatidyl group from a second CDP-diacylglycerol to PG. It requires a divalent metal cation cofactor.

Proteins
Glycerol-3-phosphate dehydrogenase [NAD(+)], cytoplasmic (Gpd1, P13707); Glycerol-3-phosphate dehydrogenase [NAD(+)], cytoplasmic (Gpd1, Q5DTS5); 1-Acyl-sn-glycerol-3-phosphate acyltransferase epsilon (Agpat5, Q9D1E8); 1-acyl-sn-glycerol-3-phosphate acyltransferase epsilon (Agpat5, Q8CGN6); Phosphatidate cytidylyltransferase 2 (Cds2, Q99L43); Phosphatidate cytidylyltransferase 2 (Cds2, Q6NSU1); CDP-diacylglycerol--glycerol-3-phosphate 3-phosphatidyltransferase, mitochondrial (Pgs1, Q8BHF7); CDP-diacylglycerol--glycerol-3-phosphate 3-phosphatidyltransferase, mitochondrial (Pgs1, Q8R4R7); Phosphatidylglycerophosphatase and protein-tyrosine phosphatase 1 (Ptpmt1, Q66GT5); Phosphatidylglycerophosphatase and protein-tyrosine phosphatase 1 (Ptpmt1, Q9D622); Glycerol-3-phosphate acyltransferase; Cardiolipin synthase

Genes in the diagram
Gpam, Crls1

Metabolites
Coenzyme A; Cytidine monophosphate; Cytidine triphosphate; Dihydroxyacetone phosphate; Glycerol 3-phosphate; Hydrogen Ion; Isooctadecanoyl-CoA; LysoPA(8:0/0:0); NAD; NADH; Octanoyl-CoA; PA(8:0/i-18:0); PG(16:0/16:0); Phosphate; Pyrophosphate; Water

Reactions among these elements
1. Dihydroxyacetone phosphate + NADH => Glycerol 3-phosphate + NAD; catalyst: Glycerol-3-phosphate dehydrogenase [NAD(+)], cytoplasmic (Gpd1)
2. Octanoyl-CoA + Glycerol 3-phosphate => Coenzyme A + LysoPA(8:0/0:0); catalyst: Glycerol-3-phosphate acyltransferase (Gpam)
3. LysoPA(8:0/0:0) + Isooctadecanoyl-CoA => Coenzyme A + PA(8:0/i-18:0); catalyst: 1-Acyl-sn-glycerol-3-phosphate acyltransferase epsilon

References
PMID 3027100, PMID 3755721, PMID 3015943, PMID 1721057, PMID 16682971, PMID 16141072